Transport in Shigella dysenteriae M131649 (part 2 of 2)
Subsystem of Shigella dysenteriae M131649 (ModelSEED/ProjectNotebooks), a genome-scale metabolic model of Shigella dysenteriae M131649. It holds 183 reactions and 307 genes.
The model file names no subsystems; reactions are grouped by the subsystem or pathway that their identifiers have in BiGG, VMH, KEGG or MetaCyc, so a group may be only a fragment of its pathway.

reaction | equation | compartment | EC | gene rule | PMID
rxn10157: Succintate transport via proton symport (3 H) | 3 H+ [extracellular space] + Succinate [extracellular space] <=> 3 H+ [cytosol] + Succinate [cytosol] | several | - | peg_2199 and peg_1278 | -
rxn10154: succinate transport via proton symport (2 H) | 2 H+ [extracellular space] + Succinate [extracellular space] <=> 2 H+ [cytosol] + Succinate [cytosol] | several | - | peg_580 | -
rxn10153: Malate transport via proton symport (2 H) | L-Malate [extracellular space] + 2 H+ [extracellular space] <=> 2 H+ [cytosol] + L-Malate [cytosol] | several | - | peg_580 | -
rxn10152: Fumarate transport via proton symport (2 H) | Fumarate [extracellular space] + 2 H+ [extracellular space] <=> 2 H+ [cytosol] + Fumarate [cytosol] | several | - | peg_580 | -
rxn10147: Cob(1)alamin transport via ABC system | ATP [cytosol] + Cbl [extracellular space] + H2O [cytosol] => H+ [cytosol] + Cbl [cytosol] + Phosphate [cytosol] + ADP [cytosol] | several | 3.6.3.33 | peg_299 and peg_3908 and peg_411 and peg_3910 | -
rxn10174: maltohexaose transport via ABC system | ATP [cytosol] + H2O [cytosol] + Maltohexaose [extracellular space] => H+ [cytosol] + Maltohexaose [cytosol] + Phosphate [cytosol] + ADP [cytosol] | several | - | peg_4169 or peg_4165 or peg_4166 or peg_4168 or peg_4162 or peg_2953 or peg_4163 or peg_4160 | -
rxn10169: Lactose transport via proton symport | H+ [extracellular space] + LACT [extracellular space] <=> H+ [cytosol] + LACT [cytosol] | several | - | peg_867 or peg_931 | -
rxn10168: Potassium ABC transporter | ATP [cytosol] + K+ [extracellular space] + H2O [cytosol] => H+ [cytosol] + K+ [cytosol] + Phosphate [cytosol] + ADP [cytosol] | several | 3.6.3.10, 3.6.3.12, 7.2.2.d | peg_4044 or peg_4045 or peg_4046 or peg_4041 | -
rxn10163: Tetradecanoate transport via proton symport | Myristic acid [extracellular space] + H+ [extracellular space] <=> H+ [cytosol] + Myristic acid [cytosol] | several | - | peg_445 | -
rxn10162: Hexadecanoate transport via proton symport | Palmitate [extracellular space] + H+ [extracellular space] <=> H+ [cytosol] + Palmitate [cytosol] | several | - | peg_445 | -
rxn10161: Octadecanoate transport via proton symport | ocdca [extracellular space] + H+ [extracellular space] <=> H+ [cytosol] + ocdca [cytosol] | several | - | peg_445 | -
rxn05200: Thymidine ion-coupled transport | Thymidine [extracellular space] + H+ [extracellular space] <=> H+ [cytosol] + Thymidine [cytosol] | several | - | peg_4775 or peg_3143 or peg_3448 or peg_3967 | -
rxn05201: Hypoxanthine ion-coupled transport | HYXN [extracellular space] + H+ [extracellular space] <=> H+ [cytosol] + HYXN [cytosol] | several | - | peg_4715 | -
rxn05681: 2-dehydro-3-deoxy-D-gluconate transport via proton symport, reversible | 2-keto-3-deoxygluconate [extracellular space] + H+ [extracellular space] <=> H+ [cytosol] + 2-keto-3-deoxygluconate [cytosol] | several | - | peg_3983 | -
rxn05209: Proton sodium antiport | H+ [cytosol] + Na+ [extracellular space] <=> Na+ [cytosol] + H+ [extracellular space] | several | - | peg_5409 | -
rxn05204: Guanosine ion-coupled transport | Guanosine [extracellular space] + H+ [extracellular space] <=> H+ [cytosol] + Guanosine [cytosol] | several | - | peg_3143 or peg_3448 or peg_3967 | -
rxn05205: Deoxycytidine ion-coupled transport | Deoxycytidine [extracellular space] + H+ [extracellular space] <=> H+ [cytosol] + Deoxycytidine [cytosol] | several | - | peg_4775 or peg_3143 or peg_3448 or peg_3967 | -
rxn05206: Potassium uptake | K+ [extracellular space] <=> K+ [cytosol] | several | 1.A.1.-.- | peg_135 or peg_2710 or peg_1181 | -
rxn05673: galacturonate transport in via proton symport | D-Galacturonate [extracellular space] + H+ [extracellular space] <=> H+ [cytosol] + D-Galacturonate [cytosol] | several | 2.A.1.14.- | peg_4369 or peg_270 | -
rxn05466: Ammonia transport via diffusion | NH3 [extracellular space] <=> NH3 [cytosol] | several | - | peg_838 | -
rxn05467: CO2 transport via diffusion | CO2 [extracellular space] <=> CO2 [cytosol] | several | - | none (spontaneous) | -
rxn05468: O2 transport via diffusion | O2 [extracellular space] <=> O2 [cytosol] | several | - | none (spontaneous) | -
rxn05219: L-Methionine ABC transport | ATP [cytosol] + H2O [cytosol] + L-Methionine [extracellular space] => H+ [cytosol] + Phosphate [cytosol] + L-Methionine [cytosol] + ADP [cytosol] | several | 3.6.3.22 | peg_1670 or peg_1668 or peg_1667 or peg_637 | -
rxn05649: D-serine transport in/out via proton symport | D-Serine [extracellular space] + H+ [extracellular space] <=> H+ [cytosol] + D-Serine [cytosol] | several | 2.A.3.1.- | peg_1934 | -
rxn05646: L-rhamnose transport via proton symport | H+ [extracellular space] + L-Rhamnose [extracellular space] <=> H+ [cytosol] + L-Rhamnose [cytosol] | several | - | peg_3985 | -
rxn05663: L-tryptophan transport in via proton symport | L-Tryptophan [extracellular space] + H+ [extracellular space] <=> H+ [cytosol] + L-Tryptophan [cytosol] | several | 2.A.3.1.- | peg_4709 or peg_2442 or peg_159 or peg_17 | -
rxn05667: Urea transport via facilitate diffusion | Urea [extracellular space] <=> Urea [cytosol] | several | - | none (spontaneous) | -
rxn05656: sulfoacetate transport via ABC system | Sulfoacetate [extracellular space] + ATP [cytosol] + H2O [cytosol] => H+ [cytosol] + Phosphate [cytosol] + Sulfoacetate [cytosol] + ADP [cytosol] | several | - | peg_3010 and peg_3011 and peg_3013 | -
rxn05496: L-alanine transport in via proton symport | L-Alanine [extracellular space] + H+ [extracellular space] <=> H+ [cytosol] + L-Alanine [cytosol] | several | - | peg_2081 or peg_2080 | -
rxn05493: 2-oxoglutarate transport in via proton symport | 2-Oxoglutarate [extracellular space] + H+ [extracellular space] <=> H+ [cytosol] + 2-Oxoglutarate [cytosol] | several | 2.A.1.6.- | peg_2877 | -
rxn05494: D-alanine transport in via proton symport | D-Alanine [extracellular space] + H+ [extracellular space] <=> H+ [cytosol] + D-Alanine [cytosol] | several | 2.A.3.1.- | peg_1934 | -
rxn10474: cobalt transport in/out via permease (no H+) | Co2+ [extracellular space] => Co2+ [cytosol] | several | - | peg_2441 | -
rxn10473: chlorideion transport out via diffusion | Cl- [extracellular space] <=> Cl- [cytosol] | several | - | UNIVERSAL | -
rxn09688: deoxyguanosine transport in via proton symport | Deoxyguanosine [extracellular space] + H+ [extracellular space] <=> H+ [cytosol] + Deoxyguanosine [cytosol] | several | - | peg_4775 or peg_3143 or peg_3448 or peg_3967 | -
rxn09687: deoxyinosine transport in via proton symport | Deoxyinosine [extracellular space] + H+ [extracellular space] <=> H+ [cytosol] + Deoxyinosine [cytosol] | several | - | peg_4775 or peg_3143 or peg_3448 or peg_3967 | -
rxn09685: deoxyuridine transport in via proton symport | Deoxyuridine [extracellular space] + H+ [extracellular space] <=> H+ [cytosol] + Deoxyuridine [cytosol] | several | - | peg_4775 or peg_3143 or peg_3448 or peg_3967 | -
rxn12850: Gly-Phe ABC transporters | ATP [cytosol] + Gly-Phe [extracellular space] + H2O [cytosol] => Gly-Phe [cytosol] + Phosphate [cytosol] + ADP [cytosol] | several | 3.A.1.5.- | peg_4521 or peg_5358 or peg_4522 or peg_5357 or peg_2962 or peg_3254 or peg_3255 or peg_558 or peg_554 or peg_555 or peg_556 or peg_557 or peg_719 or peg_2966 or peg_2965 or peg_2964 or peg_2963 or peg_3329 | -
rxn09692: choline transport via proton symport | Choline [extracellular space] + H+ [extracellular space] => H+ [cytosol] + Choline [cytosol] | several | - | peg_2225 or peg_2224 | -
rxn12851: Gly-Try ABC transporters | ATP [cytosol] + H2O [cytosol] + Gly-Tyr [extracellular space] => Gly-Tyr [cytosol] + Phosphate [cytosol] + ADP [cytosol] | several | 3.A.1.5.- | peg_4521 or peg_5358 or peg_4522 or peg_5357 or peg_2962 or peg_3254 or peg_3255 or peg_558 or peg_554 or peg_555 or peg_556 or peg_557 or peg_719 or peg_2966 or peg_2965 or peg_2964 or peg_2963 or peg_3329 | -
rxn12848: Gly-Cys ABC transporters | ATP [cytosol] + H2O [cytosol] + Gly-Cys [extracellular space] => Gly-Cys [cytosol] + Phosphate [cytosol] + ADP [cytosol] | several | 3.A.1.5.- | peg_4521 or peg_5358 or peg_4522 or peg_5357 or peg_2962 or peg_3254 or peg_3255 or peg_558 or peg_554 or peg_555 or peg_556 or peg_557 or peg_719 or peg_2966 or peg_2965 or peg_2964 or peg_2963 or peg_3329 | -
rxn12849: Gly-Leu ABC transporters | ATP [cytosol] + H2O [cytosol] + Gly-Leu [extracellular space] => Phosphate [cytosol] + ADP [cytosol] + Gly-Leu [cytosol] | several | 3.A.1.5.- | peg_4521 or peg_5358 or peg_4522 or peg_5357 or peg_2962 or peg_3254 or peg_3255 or peg_558 or peg_554 or peg_555 or peg_556 or peg_557 or peg_719 or peg_2966 or peg_2965 or peg_2964 or peg_2963 or peg_3329 | -
rxn05506: Arsenate transporter | Arsenate [cytosol] => Arsenate [extracellular space] | several | - | peg_4984 | -
rxn05565: galactarate transport in via proton symport | D-Mucic acid [extracellular space] + H+ [extracellular space] <=> H+ [cytosol] + D-Mucic acid [cytosol] | several | 2.A.3.1.- | peg_66 or peg_1953 | -
rxn05552: ethanesulfonate transport via ABC system | ATP [cytosol] + H2O [cytosol] + ethanesulfonate [extracellular space] => H+ [cytosol] + Phosphate [cytosol] + ethanesulfonate [cytosol] + ADP [cytosol] | several | - | peg_3010 and peg_3011 and peg_3013 | -
rxn05312: PIt6 | H+ [cytosol] + Phosphate [cytosol] => Phosphate [extracellular space] + H+ [extracellular space] | several | 2.A.20.-.- | peg_4587 or peg_4970 or peg_5739 or peg_3471 | -
rxn05559: formate transport in via proton symport | Formate [extracellular space] + H+ [extracellular space] <=> H+ [cytosol] + Formate [cytosol] | several | - | peg_2165 or peg_1418 | -
rxn10114: formate dehydrogenase (quinone-8: 2 protons) | 3 H+ [cytosol] + Ubiquinone-8 [cytosol] + Formate [cytosol] => Ubiquinol-8 [cytosol] + 2 H+ [extracellular space] + CO2 [cytosol] | several | 1.2.2.1 | peg_5346 or peg_5348 or peg_5350 or peg_6285 or peg_6286 or peg_3998 or peg_3999 | -
rxn05317: DADNt2 | Deoxyadenosine [extracellular space] + H+ [extracellular space] <=> H+ [cytosol] + Deoxyadenosine [cytosol] | several | - | peg_4775 or peg_3143 or peg_3448 or peg_3967 | -
rxn05318: ADNt2r | Adenosine [extracellular space] + H+ [extracellular space] <=> H+ [cytosol] + Adenosine [cytosol] | several | - | peg_4775 or peg_3143 or peg_3448 or peg_3967 | -
rxn05319: H2Ot5 | H2O [cytosol] => H2O [extracellular space] | several | - | none (spontaneous) | -
rxn05555: iron (II) transport via ABC system | Fe2+ [extracellular space] + ATP [cytosol] + H2O [cytosol] => H+ [cytosol] + Fe2+ [cytosol] + Phosphate [cytosol] + ADP [cytosol] | several | - | peg_4661 | -
rxn05316: INSt2r | Inosine [extracellular space] + H+ [extracellular space] <=> H+ [cytosol] + Inosine [cytosol] | several | - | peg_4775 or peg_3143 or peg_3448 or peg_3967 | -
rxn05585: hexanesulfonate transport via ABC system | ATP [cytosol] + H2O [cytosol] + hexanesulfonate [extracellular space] => H+ [cytosol] + Phosphate [cytosol] + ADP [cytosol] + hexanesulfonate [cytosol] | several | - | peg_3010 and peg_3011 and peg_3013 | -
rxn05582: glycine transport in/out via proton symport | Glycine [extracellular space] + H+ [extracellular space] <=> H+ [cytosol] + Glycine [cytosol] | several | 2.A.3.1.- | peg_2225 or peg_2224 or peg_2081 or peg_2080 or peg_1934 | -
rxn05574: glucuronate transport in via proton symport | Glucuronate [extracellular space] + H+ [extracellular space] <=> H+ [cytosol] + Glucuronate [cytosol] | several | 2.A.1.14.- | peg_4369 or peg_270 | -
rxn05572: glucarate transport in via proton symport | D-Glucarate [extracellular space] + H+ [extracellular space] <=> H+ [cytosol] + D-Glucarate [cytosol] | several | 2.A.3.1.- | peg_66 or peg_1953 | -
rxn05515: Cobalamin uptake in via ABC transport | Vitamin B12r [extracellular space] + ATP [cytosol] + H2O [cytosol] => H+ [cytosol] + Phosphate [cytosol] + Vitamin B12r [cytosol] + ADP [cytosol] | several | 3.6.3.33 | peg_299 and peg_3908 and peg_3910 | -
rxn05516: cadmium transport out via ABC system | ATP [cytosol] + H2O [cytosol] + Cd2+ [cytosol] => H+ [cytosol] + Cd2+ [extracellular space] + Phosphate [cytosol] + ADP [cytosol] | several | 3.6.3.3, 3.6.3.46, 3.A.3.-.- | peg_2785 or peg_1203 | -
rxn05512: butanesulfonate transport via ABC system | ATP [cytosol] + H2O [cytosol] + butanesulfonate [extracellular space] => H+ [cytosol] + butanesulfonate [cytosol] + Phosphate [cytosol] + ADP [cytosol] | several | - | peg_3010 and peg_3011 and peg_3013 | -
rxn05514: calcium transport in/out via proton antiporter | Ca2+ [cytosol] + H+ [extracellular space] <=> H+ [cytosol] + Ca2+ [extracellular space] | several | 2.A.19.-.- | peg_4393 | -
rxn05540: Dipeptide transport via ABC system (ala-gln) | ATP [cytosol] + H2O [cytosol] + Ala-Gln [extracellular space] => H+ [cytosol] + Phosphate [cytosol] + Ala-Gln [cytosol] + ADP [cytosol] | several | 3.6.3.23, 3.A.1.5.- | peg_4521 or peg_5358 or peg_4522 or peg_5357 or peg_2962 or peg_3254 or peg_3255 or peg_558 or peg_554 or peg_555 or peg_556 or peg_557 or peg_719 or peg_2966 or peg_2965 or peg_2964 or peg_2963 or peg_3329 | -
rxn05541: Dipeptide transport via ABC system (ala-glu) | ATP [cytosol] + H2O [cytosol] + ala-L-glu-L [extracellular space] => H+ [cytosol] + Phosphate [cytosol] + ADP [cytosol] + ala-L-glu-L [cytosol] | several | 3.A.1.5.- | peg_4521 or peg_5358 or peg_4522 or peg_5357 or peg_2962 or peg_3254 or peg_3255 or peg_558 or peg_554 or peg_555 or peg_556 or peg_557 or peg_719 or peg_2966 or peg_2965 or peg_2964 or peg_2963 or peg_3329 | -
rxn05300: THRt2 | L-Threonine [extracellular space] + H+ [extracellular space] <=> H+ [cytosol] + L-Threonine [cytosol] | several | - | peg_2510 | -
rxn05542: Dipeptide transport via ABC system (ala-gly) | ATP [cytosol] + L-alanylglycine [extracellular space] + H2O [cytosol] => H+ [cytosol] + Phosphate [cytosol] + L-alanylglycine [cytosol] + ADP [cytosol] | several | 3.6.3.23, 3.A.1.5.- | peg_4521 or peg_5358 or peg_4522 or peg_5357 or peg_2962 or peg_3254 or peg_3255 or peg_558 or peg_554 or peg_555 or peg_556 or peg_557 or peg_719 or peg_2966 or peg_2965 or peg_2964 or peg_2963 or peg_3329 | -
rxn05543: Dipeptide transport via ABC system (ala-his) | Ala-His [extracellular space] + ATP [cytosol] + H2O [cytosol] => H+ [cytosol] + Ala-His [cytosol] + Phosphate [cytosol] + ADP [cytosol] | several | 3.6.3.23, 3.A.1.5.- | peg_4521 or peg_5358 or peg_4522 or peg_5357 or peg_2962 or peg_3254 or peg_3255 or peg_558 or peg_554 or peg_555 or peg_556 or peg_557 or peg_719 or peg_2966 or peg_2965 or peg_2964 or peg_2963 or peg_3329 | -
rxn05301: TYRt6 | L-Tyrosine [extracellular space] + H+ [extracellular space] <=> H+ [cytosol] + L-Tyrosine [cytosol] | several | 2.A.3.1.- | peg_1844 or peg_159 | -
rxn05306: PHEt6 | L-Phenylalanine [extracellular space] + H+ [extracellular space] <=> H+ [cytosol] + L-Phenylalanine [cytosol] | several | 2.A.3.1.- | peg_2541 and peg_159 | -
rxn05549: Deoxyribose transport via ABC system | Thyminose [extracellular space] + ATP [cytosol] + H2O [cytosol] => H+ [cytosol] + Thyminose [cytosol] + Phosphate [cytosol] + ADP [cytosol] | several | 3.6.3.17 | peg_1499 or peg_1497 or peg_4630 or peg_1502 or peg_1501 or peg_1500 or peg_3205 or peg_3206 or peg_3207 or peg_3208 | -
rxn05307: SERt2 | L-Serine [extracellular space] + H+ [extracellular space] <=> H+ [cytosol] + L-Serine [cytosol] | several | 2.A.42.-.- | peg_58 or peg_2520 or peg_559 or peg_1934 | -
rxn05544: Dipeptide transport via ABC system (ala-leu) | ATP [cytosol] + Ala-Leu [extracellular space] + H2O [cytosol] => H+ [cytosol] + Phosphate [cytosol] + ADP [cytosol] + Ala-Leu [cytosol] | several | 3.6.3.23, 3.A.1.5.- | peg_4521 or peg_5358 or peg_4522 or peg_5357 or peg_2962 or peg_3254 or peg_3255 or peg_558 or peg_554 or peg_555 or peg_556 or peg_557 or peg_719 or peg_2966 or peg_2965 or peg_2964 or peg_2963 or peg_3329 | -
rxn05545: Dipeptide transport via ABC system (ala-thr) | ATP [cytosol] + ala-L-Thr-L [extracellular space] + H2O [cytosol] => H+ [cytosol] + ala-L-Thr-L [cytosol] + Phosphate [cytosol] + ADP [cytosol] | several | 3.A.1.5.- | peg_4521 or peg_5358 or peg_4522 or peg_5357 or peg_2962 or peg_3254 or peg_3255 or peg_558 or peg_554 or peg_555 or peg_556 or peg_557 or peg_719 or peg_2966 or peg_2965 or peg_2964 or peg_2963 or peg_3329 | -
rxn05546: Dipeptide transport via ABC system (gly-asn) | ATP [cytosol] + H2O [cytosol] + gly-asn-L [extracellular space] => H+ [cytosol] + gly-asn-L [cytosol] + Phosphate [cytosol] + ADP [cytosol] | several | 3.A.1.5.- | peg_4521 or peg_5358 or peg_4522 or peg_5357 or peg_2962 or peg_3254 or peg_3255 or peg_558 or peg_554 or peg_555 or peg_556 or peg_557 or peg_719 or peg_2966 or peg_2965 or peg_2964 or peg_2963 or peg_3329 | -
rxn05547: Dipeptide transport via ABC system (gly-gln) | Gly-Gln [extracellular space] + ATP [cytosol] + H2O [cytosol] => H+ [cytosol] + Phosphate [cytosol] + Gly-Gln [cytosol] + ADP [cytosol] | several | 3.6.3.23, 3.A.1.5.- | peg_4521 or peg_5358 or peg_4522 or peg_5357 or peg_2962 or peg_3254 or peg_3255 or peg_558 or peg_554 or peg_555 or peg_556 or peg_557 or peg_719 or peg_2966 or peg_2965 or peg_2964 or peg_2963 or peg_3329 | -
rxn05537: Dipeptide transport via ABC system (gly-asp) | ATP [cytosol] + H2O [cytosol] + gly-asp-L [extracellular space] => H+ [cytosol] + gly-asp-L [cytosol] + Phosphate [cytosol] + ADP [cytosol] | several | 3.6.3.23 | peg_4521 or peg_5358 or peg_4522 or peg_5357 or peg_2962 or peg_3254 or peg_3255 or peg_558 or peg_554 or peg_555 or peg_556 or peg_557 or peg_719 or peg_2966 or peg_2965 or peg_2964 or peg_2963 or peg_3329 | -
rxn05538: Dipeptide transport via ABC system (gly-pro-L) | ATP [cytosol] + H2O [cytosol] + gly-pro-L [extracellular space] => H+ [cytosol] + Phosphate [cytosol] + gly-pro-L [cytosol] + ADP [cytosol] | several | 3.A.1.5.- | peg_4521 or peg_5358 or peg_4522 or peg_5357 or peg_2962 or peg_3254 or peg_3255 or peg_558 or peg_554 or peg_555 or peg_556 or peg_557 or peg_719 or peg_2966 or peg_2965 or peg_2964 or peg_2963 or peg_3329 | -
rxn05539: Dipeptide transport via ABC system (cgly) | ATP [cytosol] + H2O [cytosol] + Cys-Gly [extracellular space] => H+ [cytosol] + Phosphate [cytosol] + Cys-Gly [cytosol] + ADP [cytosol] | several | 3.6.3.23, 3.A.1.5.- | peg_4521 or peg_5358 or peg_4522 or peg_5357 or peg_2962 or peg_3254 or peg_3255 or peg_558 or peg_554 or peg_555 or peg_556 or peg_557 or peg_719 or peg_2966 or peg_2965 or peg_2964 or peg_2963 or peg_3329 | -
rxn05533: Dipeptide transport via ABC system (ala-asp) | ala-L-asp-L [extracellular space] + ATP [cytosol] + H2O [cytosol] => H+ [cytosol] + ala-L-asp-L [cytosol] + Phosphate [cytosol] + ADP [cytosol] | several | 3.6.3.23, 3.A.1.5.- | peg_4521 or peg_5358 or peg_4522 or peg_5357 or peg_2962 or peg_3254 or peg_3255 or peg_558 or peg_554 or peg_555 or peg_556 or peg_557 or peg_719 or peg_2966 or peg_2965 or peg_2964 or peg_2963 or peg_3329 | -
rxn05534: Dipeptide transport via ABC system (gly-glu) | ATP [cytosol] + H2O [cytosol] + gly-glu-L [extracellular space] => H+ [cytosol] + Phosphate [cytosol] + ADP [cytosol] + gly-glu-L [cytosol] | several | - | peg_4521 or peg_5358 or peg_4522 or peg_5357 or peg_2962 or peg_3254 or peg_3255 or peg_558 or peg_554 or peg_555 or peg_556 or peg_557 or peg_719 or peg_2966 or peg_2965 or peg_2964 or peg_2963 or peg_3329 | -
rxn05535: Dipeptide transport via ABC system (gly-met) | ATP [cytosol] + H2O [cytosol] + Gly-Met [extracellular space] => H+ [cytosol] + Phosphate [cytosol] + Gly-Met [cytosol] + ADP [cytosol] | several | 3.6.3.23, 3.A.1.5.- | peg_4521 or peg_5358 or peg_4522 or peg_5357 or peg_2962 or peg_3254 or peg_3255 or peg_558 or peg_554 or peg_555 or peg_556 or peg_557 or peg_719 or peg_2966 or peg_2965 or peg_2964 or peg_2963 or peg_3329 | -
rxn05536: Dipeptide transport via ABC system (met-ala) | ATP [cytosol] + H2O [cytosol] + met-L-ala-L [extracellular space] => H+ [cytosol] + met-L-ala-L [cytosol] + Phosphate [cytosol] + ADP [cytosol] | several | 3.A.1.5.- | peg_4521 or peg_5358 or peg_4522 or peg_5357 or peg_2962 or peg_3254 or peg_3255 or peg_558 or peg_554 or peg_555 or peg_556 or peg_557 or peg_719 or peg_2966 or peg_2965 or peg_2964 or peg_2963 or peg_3329 | -
rxn05151: L-Lysine-ABC transport | ATP [cytosol] + L-Lysine [extracellular space] + H2O [cytosol] => H+ [cytosol] + L-Lysine [cytosol] + Phosphate [cytosol] + ADP [cytosol] | several | 3.6.3.21 | peg_480 | -
rxn10148: Lysine/Cadaverine antiporter | L-Lysine [extracellular space] + Cadaverine [cytosol] + H+ [extracellular space] <=> H+ [cytosol] + L-Lysine [cytosol] + Cadaverine [extracellular space] | several | - | peg_2308 | -
rxn05305: LYSt3r | L-Lysine [cytosol] + H+ [extracellular space] <=> H+ [cytosol] + L-Lysine [extracellular space] | several | - | peg_2869 | -
rxn09674: L-lysine reversible transport via proton symport | L-Lysine [extracellular space] + H+ [extracellular space] => H+ [cytosol] + L-Lysine [cytosol] | several | - | peg_664 | -
rxn05160: D-Ribose ABC transport | ATP [cytosol] + H2O [cytosol] + D-Ribose [extracellular space] => H+ [cytosol] + Phosphate [cytosol] + D-Ribose [cytosol] + ADP [cytosol] | several | 3.6.3.17 | peg_1499 or peg_1497 or peg_4630 or peg_1502 or peg_1501 or peg_1500 or peg_3205 or peg_3206 or peg_3207 or peg_3208 | -
rxn05644: D-ribose transport out via ABC system | ATP [cytosol] + H2O [cytosol] + D-Ribose [cytosol] => H+ [cytosol] + Phosphate [cytosol] + D-Ribose [extracellular space] + ADP [cytosol] | several | 3.A.1.2.- | peg_1499 or peg_1497 or peg_4630 or peg_1502 or peg_1501 or peg_1500 or peg_3205 or peg_3206 or peg_3207 or peg_3208 | -
rxn10481: Copper transport via ABC system | Cu2+ [extracellular space] + ATP [cytosol] + H2O [cytosol] => H+ [cytosol] + Cu2+ [cytosol] + Phosphate [cytosol] + ADP [cytosol] | several | - | peg_2785 or peg_1203 | -
rxn05528: Copper export via ATPase | ATP [cytosol] + Cu2+ [cytosol] + H2O [cytosol] => H+ [cytosol] + Cu2+ [extracellular space] + Phosphate [cytosol] + ADP [cytosol] | several | 3.6.3.-, 3.6.3.4, 3.A.3.-.- | peg_2785 or peg_1203 | -